A KEGG organism pathway
Organism: Rickettsia prowazekii BuV67-CWPP (Prokaryotes > Bacteria > Alphaproteobacteria > Rickettsia)
The steps and any description are KEGG's general ones. This genome's genes are matched to them by orthology.

Reactions:
* Ammonia => L-Glutamine. ATP + L-Glutamate + Ammonia <=> ADP + Orthophosphate + L-Glutamine (R00253, EC 6.3.1.2). Catalysed by glutamine synthetase: MA1_02390.
* L-Glutamate <=> Ammonia. L-Glutamate + NAD+ + H2O <=> 2-Oxoglutarate + Ammonia + NADH + H+ (R00243, EC 1.4.1.2). Catalysed by glutamate dehydrogenase: MA1_03665.
* 2-Oxoglutarate => L-Glutamate. L-Aspartate + 2-Oxoglutarate <=> Oxaloacetate + L-Glutamate (R00355, EC 2.6.1.1). Catalysed by aspartate aminotransferase: MA1_00430.

The pathway described above: Arginine biosynthesis - Rickettsia prowazekii BuV67-CWPP
KEGG pathway rpo00220
Class: Metabolism > Amino acid metabolism
